4-chlorocatechol degradation in an organism or community that the file does not name
Subsystem of agita_genomic (mishakula-group/Dechloromonas_agitata_GSM), a genome-scale metabolic model of an organism or community that the file does not name. It holds 4 reactions and 1 gene.

1. 4-Carboxymethylenebut-2-en-4-olide lactonohydrolase (rxn02747_c0), EC 3.1.1.45
   H2O-c0 + 4-Carboxymethylenebut-2-en-4-olide -> H+-c0 + Maleylacetate  (cytosol)
   Genes: NZ_KI912532_1_667657_666794
   KEGG R03893; MetaNetX MNXR108508

2. 5-fluoromuconolactone lactonohydrolase (rxn07908_c0), EC 3.1.1.45
   H2O-c0 + 5-Fluoromuconolactone <-> 2 H+-c0 + Maleylacetate + F-  (cytosol)
   Genes: NZ_KI912532_1_667657_666794
   KEGG R08120; MetaNetX MNXR111699

3. 4-fluoromuconolactone lactonohydrolase (rxn07909_c0), EC 3.1.1.45
   H2O-c0 + 4-Fluoromuconolactone <-> 2 H+-c0 + Maleylacetate + F-  (cytosol)
   Genes: NZ_KI912532_1_667657_666794
   KEGG R08121; MetaNetX MNXR111700

4. 4-carboxymethylenebut-2-en-4-olide lactonohydrolase (rxn04653_c0), EC 3.1.1.45
   H2O-c0 + trans-4-Carboxymethylenebut-2-en-4-olide -> H+-c0 + Maleylacetate  (cytosol)
   Genes: NZ_KI912532_1_667657_666794
   KEGG R06838; MetaNetX MNXR110582